SRR9205875.asm1 (Gibbons-Lab/2021_microbiome_course_data): Xenobiotic tolerance
Organism: an organism or community that the file does not name
11 reactions and 4 genes.
The model file names no subsystems; reactions are grouped by the subsystem or pathway that their identifiers have in BiGG, VMH, KEGG or MetaCyc, so a group may be only a fragment of its pathway.

1. TNT nitroreductase 4 Hydroxylamino 2 6 dinitrotoluene (TNTR1)
   H+ + 2 NADPH + 2 4 6 Trinitrotoluene -> 4 Hydroxylamino 2 6 dinitrotoluene + H2O + 2 NADP+  (cytosol)
   Genes: k141_1606_1

2. 2 4 6 dinitrotoluene meisenheimer dihydrideTNT derived hydroxylamines condensation (TNTHAC1)
   4 Hydroxylamino 2 6 dinitrotoluene + 2 4 6 trinitrotoluene Meisenheimer dihydride complex -> N N bis 3 5 dinitrotolyl amine + H2O + Nitrite  (cytosol)
   Genes: none (spontaneous)

3. N N bis 3 5 dinitrotolyl  amine extrusion pump (DNTAep)
   N N bis 3 5 dinitrotolyl amine [cytosol] + H+ [periplasm] -> N N bis 3 5 dinitrotolyl amine [extracellular space] + H+ [cytosol]
   Genes: k141_1294_9 and k141_515_1 and k141_515_3

4. TNT nitroreductase 4 Hydroxylamino 2 6 dinitrotoluene (TNTR1x)
   H+ + 2 NADH + 2 4 6 Trinitrotoluene -> 4 Hydroxylamino 2 6 dinitrotoluene + H2O + 2 NAD+  (cytosol)
   Genes: k141_1606_1

5. TNT nitroreductase 2 Hydroxylamino 4 6 dinitrotoluene (TNTR2)
   H+ + 2 NADPH + 2 4 6 Trinitrotoluene -> 2 Hydroxylamino 4 6 dinitrotoluene + H2O + 2 NADP+  (cytosol)
   Genes: k141_1606_1

6. 2 4 6 dinitrotoluene meisenheimer dihydrideTNT derived hydroxylamines condensation (TNTHAC2)
   2 Hydroxylamino 4 6 dinitrotoluene + 2 4 6 trinitrotoluene Meisenheimer dihydride complex -> N 2 methyl 3 5 dinitrophenyl 4 methyl 3 5 dinitroaniline + H2O + Nitrite  (cytosol)
   Genes: none (spontaneous)

7. N  2 methyl 3 5 dinitrophenyl  4 methyl 3 5 dinitroaniline extrusion pump (MDNTHAep)
   N 2 methyl 3 5 dinitrophenyl 4 methyl 3 5 dinitroaniline [cytosol] + H+ [periplasm] -> N 2 methyl 3 5 dinitrophenyl 4 methyl 3 5 dinitroaniline [extracellular space] + H+ [cytosol]
   Genes: k141_1294_9 and k141_515_1 and k141_515_3

8. TNT nitroreductase 2 Hydroxylamino 4 6 dinitrotoluene (TNTR2x)
   H+ + 2 NADH + 2 4 6 Trinitrotoluene -> 2 Hydroxylamino 4 6 dinitrotoluene + H2O + 2 NAD+  (cytosol)
   Genes: k141_1606_1

9. TNT nitroreductase Meisenheimer monohydride complex forming (TNTR3)
   H+ + NADPH + 2 2 4 6 Trinitrotoluene -> NADP+ + 2 2 4 6 Trinitrotoluene Meisenheimer monohydride complex  (cytosol)

10. TNT nitroreductase Meisenheimer dihydride complex forming (TNTR4)
   H+ + NADPH + 2 2 4 6 Trinitrotoluene Meisenheimer monohydride complex -> NADP+ + 2 2 4 6 trinitrotoluene Meisenheimer dihydride complex  (cytosol)

11. 2 4 6 trinitrotoluene extrusion pump (TNTep)
   H+ [periplasm] + 2 4 6 Trinitrotoluene [cytosol] -> H+ [cytosol] + 2 4 6 Trinitrotoluene [extracellular space]
   Genes: k141_1294_9 and k141_515_1 and k141_515_3

Genes: k141_1294_9, k141_515_1, k141_515_3, k141_1606_1